# Taurine and hypotaurine metabolism - Lactococcus lactis subsp. cremoris MG1363
KEGG pathway llm00430
Organism: Lactococcus lactis subsp. cremoris MG1363 (Prokaryotes > Bacteria > Bacilli > Lactococcus)
Projected from a reference pathway through KEGG orthologs, so not all of it need apply to this organism.
Class: Metabolism > Metabolism of other amino acids

Phosphate acetyltransferase-acetate kinase pathway, acetyl-CoA => acetate (module M00579, complete in this genome):
1) Acetyl-CoA <=> Acetyl phosphate. Acetyl-CoA + Orthophosphate <=> CoA + Acetyl phosphate (R00230, EC 2.3.1.8). Catalysed by phosphate acetyltransferase: pta (llmg_0763).
2) Acetyl phosphate <=> Acetate. ATP + Acetate <=> ADP + Acetyl phosphate (R00315, EC 2.7.2.1). Catalysed by acetate kinase: ackA2 (llmg_2288), ackA1 (llmg_2289).

Further reactions:
  L-Cysteate => Taurine. L-Cysteate <=> Taurine + CO2 (R01682, EC 4.1.1.15). Catalysed by glutamate decarboxylase: gadB (llmg_1179).
  3-Sulfino-L-alanine => Hypotaurine. 3-Sulfino-L-alanine <=> Hypotaurine + CO2 (R02466, EC 4.1.1.15). Catalysed by glutamate decarboxylase: gadB.

Modules complete in this genome:
  Phosphate acetyltransferase-acetate kinase pathway, acetyl-CoA => acetate (M00579)
